Protein degradation in Homo sapiens
Subsystem of blankName (saracardoso/Metabolic_Models), a genome-scale metabolic model of Homo sapiens. It holds 35 reactions and 21 genes.

1. MAR05258
   albumin + 608 ATP + 1216 H2O -> 608 ADP + 63 alanine + 27 arginine + 17 asparagine + 36 aspartate + 35 cysteine + 62 glutamate + 20 glutamine + 13 glycine + 619 H+ + 16 histidine + 9 isoleucine + 64 leucine + 60 lysine + 7 methionine + 35 phenylalanine + 608 Pi + 24 proline + 28 serine + 29 threonine + 2 tryptophan + 19 tyrosine + 43 valine  (cytosol)
   Genes: ALB Closed in the default model.

2. MAR05259
   albumin [lysosome] + 608 ATP [lysosome] + 1216 H2O [lysosome] -> 608 ADP [lysosome] + 63 alanine [lysosome] + 27 arginine [lysosome] + 17 asparagine [lysosome] + 36 aspartate [lysosome] + 35 cysteine [lysosome] + 62 glutamate [lysosome] + 20 glutamine [lysosome] + 13 glycine [lysosome] + 619 H+ [cytosol] + 16 histidine [lysosome] + 9 isoleucine [lysosome] + 64 leucine [lysosome] + 60 lysine [lysosome] + 7 methionine [lysosome] + 35 phenylalanine [lysosome] + 608 Pi [lysosome] + 24 proline [lysosome] + 28 serine [lysosome] + 29 threonine [lysosome] + 2 tryptophan [lysosome] + 19 tyrosine [lysosome] + 43 valine [lysosome]
   Genes: CTSA or CTSG or LGMN or CTSZ or CTSH or CTSC or CTSD or NAPSA or CTSL or CTSV or CTSK or CTSS or CTSB or TPP1 or CTSW or CTSF or CTSE or CTSO Closed in the default model.

3. MAR05260
   antichymotrypsin + 422 ATP + 844 H2O -> 422 ADP + 34 alanine + 16 arginine + 19 asparagine + 25 aspartate + 3 cysteine + 29 glutamate + 17 glutamine + 16 glycine + 434 H+ + 9 histidine + 20 isoleucine + 59 leucine + 26 lysine + 14 methionine + 25 phenylalanine + 422 Pi + 16 proline + 30 serine + 29 threonine + 3 tryptophan + 9 tyrosine + 24 valine  (cytosol) Closed in the default model.

4. MAR05261
   antichymotrypsin + 422 ATP + 844 H2O -> 422 ADP + 34 alanine + 16 arginine + 19 asparagine + 25 aspartate + 3 cysteine + 29 glutamate + 17 glutamine + 16 glycine + 434 H+ + 9 histidine + 20 isoleucine + 59 leucine + 26 lysine + 14 methionine + 25 phenylalanine + 422 Pi + 16 proline + 30 serine + 29 threonine + 3 tryptophan + 9 tyrosine + 24 valine  (lysosome)
   Genes: CTSA or CTSG or LGMN or CTSZ or CTSH or CTSC or CTSD or NAPSA or CTSL or CTSV or CTSK or CTSS or CTSB or TPP1 or CTSW or CTSF or CTSE or CTSO Closed in the default model.

5. MAR05262
   antitrypsin + 417 ATP + 834 H2O -> 417 ADP + 26 alanine + 7 arginine + 19 asparagine + 24 aspartate + 3 cysteine + 32 glutamate + 18 glutamine + 24 glycine + 432 H+ + 13 histidine + 20 isoleucine + 51 leucine + 34 lysine + 10 methionine + 27 phenylalanine + 417 Pi + 19 proline + 25 serine + 30 threonine + 3 tryptophan + 6 tyrosine + 27 valine  (cytosol) Closed in the default model.

6. MAR05263
   antitrypsin + 417 ATP + 834 H2O -> 417 ADP + 26 alanine + 7 arginine + 19 asparagine + 24 aspartate + 3 cysteine + 32 glutamate + 18 glutamine + 24 glycine + 432 H+ + 13 histidine + 20 isoleucine + 51 leucine + 34 lysine + 10 methionine + 27 phenylalanine + 417 Pi + 19 proline + 25 serine + 30 threonine + 3 tryptophan + 6 tyrosine + 27 valine  (lysosome)
   Genes: CTSA or CTSG or LGMN or CTSZ or CTSH or CTSC or CTSD or NAPSA or CTSL or CTSV or CTSK or CTSS or CTSB or TPP1 or CTSW or CTSF or CTSE or CTSO Closed in the default model.

7. MAR05264
   apoB100 + 4560 ATP + 9120 H2O -> 4560 ADP + 275 alanine + 150 arginine + 247 asparagine + 233 aspartate + 25 cysteine + 298 glutamate + 230 glutamine + 207 glycine + 4584 H+ + 115 histidine + 285 isoleucine + 533 leucine + 357 lysine + 79 methionine + 224 phenylalanine + 4560 Pi + 171 proline + 392 serine + 300 threonine + 37 tryptophan + 151 tyrosine + 252 valine  (cytosol) Closed in the default model.

8. MAR05265
   apoB100 + 4560 ATP + 9120 H2O -> 4560 ADP + 275 alanine + 150 arginine + 247 asparagine + 233 aspartate + 25 cysteine + 298 glutamate + 230 glutamine + 207 glycine + 4584 H+ + 115 histidine + 285 isoleucine + 533 leucine + 357 lysine + 79 methionine + 224 phenylalanine + 4560 Pi + 171 proline + 392 serine + 300 threonine + 37 tryptophan + 151 tyrosine + 252 valine  (lysosome)
   Genes: CTSA or CTSG or LGMN or CTSZ or CTSH or CTSC or CTSD or NAPSA or CTSL or CTSV or CTSK or CTSS or CTSB or TPP1 or CTSW or CTSF or CTSE or CTSO

9. MAR05266
   apo-[ACP] + 123 ATP + 246 H2O -> 123 ADP + 11 alanine + 9 arginine + asparagine + 8 aspartate + 2 cysteine + 5 glutamate + 7 glutamine + 6 glycine + 123 H+ + histidine + 4 isoleucine + 20 leucine + 4 lysine + 5 methionine + 3 phenylalanine + 123 Pi + 9 proline + 8 serine + 6 threonine + 4 tyrosine + 11 valine  (cytosol) Closed in the default model.

10. MAR05267
   86 ATP + 172 H2O + mitoApo-[ACP] -> 86 ADP + 3 alanine + arginine + asparagine + 13 aspartate + cysteine + 9 glutamate + 3 glutamine + 3 glycine + 100 H+ + histidine + 8 isoleucine + 10 leucine + 7 lysine + 5 methionine + 3 phenylalanine + 86 Pi + 5 proline + 3 serine + threonine + 4 tyrosine + 6 valine  (mitochondria) Closed in the default model.

11. MAR05268
   apoC1 + 82 ATP + 164 H2O -> 82 ADP + 5 alanine + 4 arginine + asparagine + 4 aspartate + 8 glutamate + 3 glutamine + 3 glycine + 81 H+ + 4 isoleucine + 12 leucine + 9 lysine + 2 methionine + 4 phenylalanine + 82 Pi + 4 proline + 9 serine + 3 threonine + tryptophan + 7 valine  (cytosol) Closed in the default model.

12. MAR05269
   apoC2 + 100 ATP + 200 H2O -> 100 ADP + 7 alanine + 2 arginine + asparagine + 4 aspartate + 8 glutamate + 8 glutamine + 5 glycine + 104 H+ + isoleucine + 15 leucine + 6 lysine + 3 methionine + 4 phenylalanine + 100 Pi + 5 proline + 9 serine + 10 threonine + tryptophan + 5 tyrosine + 7 valine  (cytosol) Closed in the default model.

13. MAR05270
   apoC3 + 98 ATP + 196 H2O -> 98 ADP + 15 alanine + 4 arginine + 7 aspartate + 5 glutamate + 6 glutamine + 3 glycine + 100 H+ + histidine + 11 leucine + 6 lysine + 3 methionine + 4 phenylalanine + 98 Pi + 3 proline + 12 serine + 5 threonine + 3 tryptophan + 2 tyrosine + 9 valine  (cytosol) Closed in the default model.

14. MAR05271
   2673 ATP + fibrinogen + 5346 H2O -> 2673 ADP + 134 alanine + 134 arginine + 138 asparagine + 176 aspartate + 48 cysteine + 186 glutamate + 110 glutamine + 262 glycine + 2747 H+ + 62 histidine + 104 isoleucine + 166 leucine + 154 lysine + 48 methionine + 98 phenylalanine + 2673 Pi + 114 proline + 278 serine + 182 threonine + 60 tryptophan + 98 tyrosine + 122 valine  (cytosol) Closed in the default model.

15. MAR05272
   2673 ATP + fibrinogen + 5346 H2O -> 2673 ADP + 134 alanine + 134 arginine + 138 asparagine + 176 aspartate + 48 cysteine + 186 glutamate + 110 glutamine + 262 glycine + 2747 H+ + 62 histidine + 104 isoleucine + 166 leucine + 154 lysine + 48 methionine + 98 phenylalanine + 2673 Pi + 114 proline + 278 serine + 182 threonine + 60 tryptophan + 98 tyrosine + 122 valine  (lysosome)
   Genes: CTSA or CTSG or LGMN or CTSZ or CTSH or CTSC or CTSD or NAPSA or CTSL or CTSV or CTSK or CTSS or CTSB or TPP1 or CTSW or CTSF or CTSE or CTSO Closed in the default model.

16. MAR05273
   405 ATP + 810 H2O + haptoglobin -> 405 ADP + 30 alanine + 9 arginine + 21 asparagine + 25 aspartate + 12 cysteine + 25 glutamate + 17 glutamine + 31 glycine + 411 H+ + 13 histidine + 18 isoleucine + 31 leucine + 35 lysine + 5 methionine + 8 phenylalanine + 405 Pi + 21 proline + 18 serine + 22 threonine + 8 tryptophan + 21 tyrosine + 36 valine  (cytosol) Closed in the default model.

17. MAR05274
   405 ATP + 810 H2O + haptoglobin -> 405 ADP + 30 alanine + 9 arginine + 21 asparagine + 25 aspartate + 12 cysteine + 25 glutamate + 17 glutamine + 31 glycine + 411 H+ + 13 histidine + 18 isoleucine + 31 leucine + 35 lysine + 5 methionine + 8 phenylalanine + 405 Pi + 21 proline + 18 serine + 22 threonine + 8 tryptophan + 21 tyrosine + 36 valine  (lysosome)
   Genes: CTSA or CTSG or LGMN or CTSZ or CTSH or CTSC or CTSD or NAPSA or CTSL or CTSV or CTSK or CTSS or CTSB or TPP1 or CTSW or CTSF or CTSE or CTSO Closed in the default model.

18. MAR05275
   809 ATP + 1618 H2O + plasminogen -> 809 ADP + 37 alanine + 42 arginine + 40 asparagine + 36 aspartate + 48 cysteine + 56 glutamate + 31 glutamine + 62 glycine + 810 H+ + 24 histidine + 22 isoleucine + 48 leucine + 49 lysine + 11 methionine + 21 phenylalanine + 809 Pi + 69 proline + 56 serine + 61 threonine + 19 tryptophan + 30 tyrosine + 48 valine  (cytosol) Closed in the default model.

19. MAR05276
   809 ATP + 1618 H2O + plasminogen -> 809 ADP + 37 alanine + 42 arginine + 40 asparagine + 36 aspartate + 48 cysteine + 56 glutamate + 31 glutamine + 62 glycine + 810 H+ + 24 histidine + 22 isoleucine + 48 leucine + 49 lysine + 11 methionine + 21 phenylalanine + 809 Pi + 69 proline + 56 serine + 61 threonine + 19 tryptophan + 30 tyrosine + 48 valine  (lysosome)
   Genes: CTSA or CTSG or LGMN or CTSZ or CTSH or CTSC or CTSD or NAPSA or CTSL or CTSV or CTSK or CTSS or CTSB or TPP1 or CTSW or CTSF or CTSE or CTSO Closed in the default model.

20. MAR05277
   621 ATP + 1242 H2O + prothrombin -> 621 ADP + 42 alanine + 44 arginine + 25 asparagine + 35 aspartate + 26 cysteine + 51 glutamate + 26 glutamine + 49 glycine + 634 H+ + 13 histidine + 22 isoleucine + 51 leucine + 29 lysine + 9 methionine + 21 phenylalanine + 621 Pi + 33 proline + 38 serine + 36 threonine + 14 tryptophan + 21 tyrosine + 37 valine  (cytosol) Closed in the default model.

21. MAR05278
   621 ATP + 1242 H2O + prothrombin -> 621 ADP + 42 alanine + 44 arginine + 25 asparagine + 35 aspartate + 26 cysteine + 51 glutamate + 26 glutamine + 49 glycine + 634 H+ + 13 histidine + 22 isoleucine + 51 leucine + 29 lysine + 9 methionine + 21 phenylalanine + 621 Pi + 33 proline + 38 serine + 36 threonine + 14 tryptophan + 21 tyrosine + 37 valine  (lysosome)
   Genes: CTSA or CTSG or LGMN or CTSZ or CTSH or CTSC or CTSD or NAPSA or CTSL or CTSV or CTSK or CTSS or CTSB or TPP1 or CTSW or CTSF or CTSE or CTSO Closed in the default model.

22. MAR05279
   MAM00186c + 697 ATP + 1394 H2O -> 697 ADP + 61 alanine + 27 arginine + 34 asparagine + 45 aspartate + 40 cysteine + 42 glutamate + 17 glutamine + 52 glycine + 699 H+ + 19 histidine + 15 isoleucine + 65 leucine + 58 lysine + 10 methionine + 28 phenylalanine + 697 Pi + 32 proline + 41 serine + 30 threonine + 8 tryptophan + 26 tyrosine + 48 valine  (cytosol) Closed in the default model.

23. MAR05280
   MAM00186l + 697 ATP + 1394 H2O -> 697 ADP + 61 alanine + 27 arginine + 34 asparagine + 45 aspartate + 40 cysteine + 42 glutamate + 17 glutamine + 52 glycine + 699 H+ + 19 histidine + 15 isoleucine + 65 leucine + 58 lysine + 10 methionine + 28 phenylalanine + 697 Pi + 32 proline + 41 serine + 30 threonine + 8 tryptophan + 26 tyrosine + 48 valine  (lysosome)
   Genes: CTSA or CTSG or LGMN or CTSZ or CTSH or CTSC or CTSD or NAPSA or CTSL or CTSV or CTSK or CTSS or CTSB or TPP1 or CTSW or CTSF or CTSE or CTSO Closed in the default model.

24. MAR05281
   apoE + 316 ATP + 632 H2O -> 316 ADP + 39 alanine + 34 arginine + asparagine + 11 aspartate + 2 cysteine + 40 glutamate + 32 glutamine + 18 glycine + 320 H+ + 2 histidine + 2 isoleucine + 41 leucine + 13 lysine + 8 methionine + 4 phenylalanine + 316 Pi + 8 proline + 14 serine + 12 threonine + 8 tryptophan + 4 tyrosine + 24 valine  (cytosol) Closed in the default model.

25. MAR05282
   apoE + 316 ATP + 632 H2O -> 316 ADP + 39 alanine + 34 arginine + asparagine + 11 aspartate + 2 cysteine + 40 glutamate + 32 glutamine + 18 glycine + 320 H+ + 2 histidine + 2 isoleucine + 41 leucine + 13 lysine + 8 methionine + 4 phenylalanine + 316 Pi + 8 proline + 14 serine + 12 threonine + 8 tryptophan + 4 tyrosine + 24 valine  (lysosome)
   Genes: CTSA or CTSG or LGMN or CTSZ or CTSH or CTSC or CTSD or NAPSA or CTSL or CTSV or CTSK or CTSS or CTSB or TPP1 or CTSW or CTSF or CTSE or CTSO

26. MAR05283
   apoA1 + 266 ATP + 532 H2O -> 266 ADP + 23 alanine + 17 arginine + 5 asparagine + 16 aspartate + 30 glutamate + 19 glutamine + 11 glycine + 273 H+ + 6 histidine + 41 leucine + 22 lysine + 4 methionine + 8 phenylalanine + 266 Pi + 10 proline + 16 serine + 12 threonine + 5 tryptophan + 7 tyrosine + 15 valine  (cytosol) Closed in the default model.

27. MAR05284
   apoA1 + 266 ATP + 532 H2O -> 266 ADP + 23 alanine + 17 arginine + 5 asparagine + 16 aspartate + 30 glutamate + 19 glutamine + 11 glycine + 273 H+ + 6 histidine + 41 leucine + 22 lysine + 4 methionine + 8 phenylalanine + 266 Pi + 10 proline + 16 serine + 12 threonine + 5 tryptophan + 7 tyrosine + 15 valine  (lysosome)
   Genes: CTSA or CTSG or LGMN or CTSZ or CTSH or CTSC or CTSD or NAPSA or CTSL or CTSV or CTSK or CTSS or CTSB or TPP1 or CTSW or CTSF or CTSE or CTSO Closed in the default model.

28. MAR05285
   284 ATP + 568 H2O + STAR -> 284 ADP + 21 alanine + 20 arginine + 11 asparagine + 10 aspartate + 5 cysteine + 22 glutamate + 17 glutamine + 21 glycine + 277 H+ + 6 histidine + 10 isoleucine + 31 leucine + 19 lysine + 12 methionine + 6 phenylalanine + 284 Pi + 12 proline + 20 serine + 12 threonine + 5 tryptophan + 4 tyrosine + 21 valine  (lysosome)
   Genes: CTSA or CTSG or LGMN or CTSZ or CTSH or CTSC or CTSD or NAPSA or CTSL or CTSV or CTSK or CTSS or CTSB or TPP1 or CTSW or CTSF or CTSE or CTSO Closed in the default model.

29. MAR05286
   192 ATP + GM2A + 384 H2O -> 192 ADP + 10 alanine + 4 arginine + 3 asparagine + 9 aspartate + 8 cysteine + 11 glutamate + 4 glutamine + 13 glycine + 197 H+ + 3 histidine + 12 isoleucine + 28 leucine + 11 lysine + 4 methionine + 5 phenylalanine + 192 Pi + 19 proline + 20 serine + 10 threonine + 3 tryptophan + 4 tyrosine + 12 valine  (lysosome)
   Genes: CTSA or CTSG or LGMN or CTSZ or CTSH or CTSC or CTSD or NAPSA or CTSL or CTSV or CTSK or CTSS or CTSB or TPP1 or CTSW or CTSF or CTSE or CTSO Closed in the default model.

30. MAR05287
   apocytochrome-C + 324 ATP + 648 H2O -> 324 ADP + 38 alanine + 23 arginine + 5 asparagine + 14 aspartate + 6 cysteine + 15 glutamate + 7 glutamine + 28 glycine + 316 H+ + 10 histidine + 6 isoleucine + 37 leucine + 14 lysine + 14 methionine + 10 phenylalanine + 324 Pi + 26 proline + 25 serine + 10 threonine + 3 tryptophan + 14 tyrosine + 20 valine  (lysosome)
   Genes: CTSA or CTSG or LGMN or CTSZ or CTSH or CTSC or CTSD or NAPSA or CTSL or CTSV or CTSK or CTSS or CTSB or TPP1 or CTSW or CTSF or CTSE or CTSO Closed in the default model.

31. MAR05288, EC 4.2.1.134
   349 ATP + glycogenin + 698 H2O -> 349 ADP + 22 alanine + 12 arginine + 12 asparagine + 26 aspartate + 6 cysteine + 15 glutamate + 14 glutamine + 18 glycine + 360 H+ + 9 histidine + 12 isoleucine + 39 leucine + 18 lysine + 8 methionine + 20 phenylalanine + 349 Pi + 15 proline + 31 serine + 25 threonine + 7 tryptophan + 13 tyrosine + 28 valine  (cytosol)
   Genes: HACD1 or HACD2
   Evidence: PMID 10395894, 10721716, 15489334, 8602861, 8661012

32. MAR05290
   apoB48 + 4562 ATP + 9124 H2O -> 4562 ADP + 276 alanine + 150 arginine + 245 asparagine + 234 aspartate + 24 cysteine + 297 glutamate + 231 glutamine + 207 glycine + 4587 H+ + 114 histidine + 287 isoleucine + 536 leucine + 356 lysine + 79 methionine + 224 phenylalanine + 4562 Pi + 171 proline + 393 serine + 299 threonine + 37 tryptophan + 153 tyrosine + 250 valine  (lysosome)
   Genes: CTSA or CTSG or LGMN or CTSZ or CTSH or CTSC or CTSD or NAPSA or CTSL or CTSV or CTSK or CTSS or CTSB or TPP1 or CTSW or CTSF or CTSE or CTSO

33. MAR05291
   474 ATP + 948 H2O + LPL -> 474 ADP + 34 alanine + 22 arginine + 20 asparagine + 22 aspartate + 10 cysteine + 31 glutamate + 13 glutamine + 32 glycine + 470 H+ + 16 histidine + 25 isoleucine + 38 leucine + 35 lysine + 7 methionine + 21 phenylalanine + 474 Pi + 20 proline + 43 serine + 25 threonine + 9 tryptophan + 17 tyrosine + 35 valine  (lysosome) Closed in the default model.

34. MAR09817
   104 ATP + 208 H2O + thioredoxin -> 104 ADP + 8 alanine + 3 asparagine + 7 aspartate + 5 cysteine + 10 glutamate + 5 glutamine + 5 glycine + 109 H+ + histidine + 4 isoleucine + 6 leucine + 12 lysine + 3 methionine + 9 phenylalanine + 104 Pi + 3 proline + 7 serine + 4 threonine + tryptophan + tyrosine + 11 valine  (cytosol) Closed in the default model.

35. MAR09818
   165 ATP + 330 H2O + mitothioredoxin -> 165 ADP + 11 alanine + 9 arginine + 4 asparagine + 12 aspartate + 3 cysteine + 6 glutamate + 10 glutamine + 10 glycine + 163 H+ + 3 histidine + 9 isoleucine + 15 leucine + 11 lysine + 4 methionine + 6 phenylalanine + 165 Pi + 12 proline + 8 serine + 12 threonine + 2 tryptophan + 2 tyrosine + 17 valine  (cytosol) Closed in the default model.

Genes: ALB, CTSA, CTSG, LGMN, CTSZ, CTSH, CTSC, CTSD, NAPSA, CTSL, CTSV, CTSK, CTSS, CTSB, TPP1, CTSW, CTSF, CTSE, CTSO, HACD1, HACD2